Cardiolipin Biosynthesis CL(a-13:0/17:0/20:0/20:0) (SMP0664777)

Organism: Rattus norvegicus
Category: Metabolite Pathway / Metabolic
Propagated by homology from SMP0224267

Summary:
Cardiolipin (CL) is an important component of the inner mitochondrial membrane where it constitutes about 20% of the total lipid composition. It is essential for the optimal function of numerous enzymes that are involved in mitochondrial energy metabolism (Wikipedia). Cardiolipin biosynthesis occurs mainly in the mitochondria, but there also exists an alternative synthesis route for CDP-diacylglycerol that takes place in the endoplasmic reticulum. This second route may supplement this pathway. All membrane-localized enzymes are coloured dark green in the image. First, dihydroxyacetone phosphate (or glycerone phosphate) from glycolysis is used by the cytosolic enzyme glycerol-3-phosphate dehydrogenase [NAD(+)] to synthesize sn-glycerol 3-phosphate. Second, the mitochondrial outer membrane enzyme glycerol-3-phosphate acyltransferase esterifies an acyl-group to the sn-1 position of sn-glycerol 3-phosphate to form 1-acyl-sn-glycerol 3-phosphate (lysophosphatidic acid or LPA). Third, the enzyme 1-acyl-sn-glycerol-3-phosphate acyltransferase converts LPA into phosphatidic acid (PA or 1,2-diacyl-sn-glycerol 3-phosphate) by esterifying an acyl-group to the sn-2 position of the glycerol backbone. PA is then transferred to the inner mitochondrial membrane to continue cardiolipin synthesis. Fourth, magnesium-dependent phosphatidate cytidylyltransferase catalyzes the conversion of PA into CDP-diacylglycerol. Fifth, CDP-diacylglycerol--glycerol-3-phosphate 3-phosphatidyltransferase synthesizes phosphatidylglycerophosphate (PGP). Sixth, phosphatidylglycerophosphatase and protein-tyrosine phosphatase dephosphorylates PGP to form phosphatidylglycerol (PG). Last, cardiolipin synthase catalyzes the synthesis of cardiolipin by transferring a phosphatidyl group from a second CDP-diacylglycerol to PG. It requires a divalent metal cation cofactor.

References:
PMID 15057822, PMID 22673903, PMID 15489334, PMID 15632090